Metabolic pathways - Priestia koreensis (part 2 of 8)
KEGG pathway pks01100
Organism: Priestia koreensis (Prokaryotes > Bacteria > Bacilli > Priestia)
Derived from the reference map by orthology, which does not show that the pathway is active here.

Methionine salvage pathway (module M00034, complete in this genome)
1. L-Methionine <=> S-Adenosyl-L-methionine. Orthophosphate + Diphosphate + S-Adenosyl-L-methionine <=> ATP + L-Methionine + H2O (R00177, EC 2.5.1.6). Catalysed by S-adenosylmethionine synthetase: IE339_20920.
2. S-Adenosyl-L-methionine <=> S-Adenosylmethioninamine. S-Adenosyl-L-methionine + H+ <=> S-Adenosylmethioninamine + CO2 (R00178, EC 4.1.1.50). Catalysed by S-adenosylmethionine decarboxylase: IE339_20345.
3. S-Adenosylmethioninamine <=> 5'-Methylthioadenosine. S-Adenosylmethioninamine + Putrescine <=> 5'-Methylthioadenosine + Spermidine (R01920, EC 2.5.1.16). Catalysed by spermidine synthase: speE (IE339_22960).
4. 5'-Methylthioadenosine <=> 5-Methylthio-D-ribose. 5'-Methylthioadenosine + H2O <=> Adenine + 5-Methylthio-D-ribose (R01401, EC 3.2.2.9). Catalysed by adenosylhomocysteine nucleosidase: mtnN (IE339_19410).
5. 5-Methylthio-D-ribose <=> S-Methyl-5-thio-D-ribose 1-phosphate. ATP + 5-Methylthio-D-ribose <=> ADP + S-Methyl-5-thio-D-ribose 1-phosphate (R04143, EC 2.7.1.100). Catalysed by 5-methylthioribose kinase: IE339_04935.
Alternative to steps 4-5: 5'-Methylthioadenosine <=> S-Methyl-5-thio-D-ribose 1-phosphate. 5'-Methylthioadenosine + Orthophosphate <=> Adenine + S-Methyl-5-thio-D-ribose 1-phosphate (R01402, EC 2.4.2.28). Catalysed by purine-nucleoside/S-methyl-5'-thioadenosine phosphorylase / adenosine deaminase: pgeF (IE339_17595).
6. S-Methyl-5-thio-D-ribose 1-phosphate <=> S-Methyl-5-thio-D-ribulose 1-phosphate (R04420, EC 5.3.1.23). Catalysed by methylthioribose-1-phosphate isomerase: mtnA (IE339_04930).
7. S-Methyl-5-thio-D-ribulose 1-phosphate <=> 2,3-Diketo-5-methylthiopentyl-1-phosphate. S-Methyl-5-thio-D-ribulose 1-phosphate <=> 2,3-Diketo-5-methylthiopentyl-1-phosphate + H2O (R07392, EC 4.2.1.109). Catalysed by methylthioribulose-1-phosphate dehydratase: IE339_04960.
8. 2,3-Diketo-5-methylthiopentyl-1-phosphate <=> 2-Hydroxy-3-keto-5-methylthiopentenyl-1-phosphate (R07393, EC 5.3.2.5). Catalysed by 2,3-diketo-5-methylthiopentyl-1-phosphate enolase: mtnW (IE339_04950).
9. 2-Hydroxy-3-keto-5-methylthiopentenyl-1-phosphate <=> 1,2-Dihydroxy-5-(methylthio)pent-1-en-3-one. 2-Hydroxy-3-keto-5-methylthiopentenyl-1-phosphate + H2O <=> 1,2-Dihydroxy-5-(methylthio)pent-1-en-3-one + Orthophosphate (R07394, EC 3.1.3.87). Catalysed by 2-hydroxy-3-keto-5-methylthiopentenyl-1-phosphate phosphatase: IE339_04955.
10. 1,2-Dihydroxy-5-(methylthio)pent-1-en-3-one <=> 4-Methylthio-2-oxobutanoic acid. 1,2-Dihydroxy-5-(methylthio)pent-1-en-3-one + Oxygen <=> 4-Methylthio-2-oxobutanoic acid + Formate (R07364, EC 1.13.11.54). Catalysed by 1,2-dihydroxy-3-keto-5-methylthiopentene dioxygenase: IE339_04965.
11. 4-Methylthio-2-oxobutanoic acid => L-Methionine. L-Glutamine + 4-Methylthio-2-oxobutanoic acid <=> 2-Oxoglutaramate + L-Methionine (R12507, EC 2.6.1.117). Catalysed by L-glutamine---4-(methylsulfanyl)-2-oxobutanoate aminotransferase: IE339_04945.

Glycolysis (Embden-Meyerhof pathway), glucose => pyruvate (module M00001, complete in this genome)
1. alpha-D-Glucose <=> alpha-D-Glucose 6-phosphate. ATP + alpha-D-Glucose <=> ADP + alpha-D-Glucose 6-phosphate (R01786, EC 2.7.1.2). Catalysed by glucokinase: IE339_04285, IE339_18860.
2. alpha-D-Glucose 6-phosphate <=> D-Fructose 6-phosphate. Reaction R13199 (IE339_21295), as in step 9 of module M00004.
3. D-Fructose 6-phosphate <=> D-Fructose 1,6-bisphosphate. ATP + D-Fructose 6-phosphate <=> ADP + D-Fructose 1,6-bisphosphate (R00756, EC 2.7.1.11). Catalysed by 6-phosphofructokinase 1: pfkA (IE339_07145).
4. D-Fructose 1,6-bisphosphate <=> Glycerone phosphate + D-Glyceraldehyde 3-phosphate (R01068, EC 4.1.2.13). Catalysed by fructose-bisphosphate aldolase, class II: IE339_22870.
5. Glycerone phosphate <=> D-Glyceraldehyde 3-phosphate. D-Glyceraldehyde 3-phosphate <=> Glycerone phosphate (R01015, EC 5.3.1.1). Catalysed by triosephosphate isomerase (TIM): IE339_21900.
6. D-Glyceraldehyde 3-phosphate <=> 3-Phospho-D-glyceroyl phosphate. D-Glyceraldehyde 3-phosphate + Orthophosphate + NAD+ <=> 3-Phospho-D-glyceroyl phosphate + NADH + H+ (R01061, EC 1.2.1.12, 1.2.1.59). Catalysed by glyceraldehyde 3-phosphate dehydrogenase (phosphorylating): gap (IE339_21910); glyceraldehyde-3-phosphate dehydrogenase (NAD(P)+) (phosphorylating): IE339_20350. Alternatively: D-Glyceraldehyde 3-phosphate + Orthophosphate + NADP+ <=> 3-Phospho-D-glyceroyl phosphate + NADPH + H+ (R01063, EC 1.2.1.59). Catalysed by glyceraldehyde-3-phosphate dehydrogenase (NAD(P)+) (phosphorylating): IE339_20350.
7. 3-Phospho-D-glyceroyl phosphate <=> 3-Phospho-D-glycerate. ATP + 3-Phospho-D-glycerate <=> ADP + 3-Phospho-D-glyceroyl phosphate (R01512, EC 2.7.2.3). Catalysed by phosphoglycerate kinase: IE339_21905.
8. 3-Phospho-D-glycerate <=> 2-Phospho-D-glycerate. 2-Phospho-D-glycerate <=> 3-Phospho-D-glycerate (R01518, EC 5.4.2.11, 5.4.2.12). Catalysed by 2,3-bisphosphoglycerate-dependent phosphoglycerate mutase: IE339_07530, gpmA (IE339_08720), IE339_12180, IE339_23460; 2,3-bisphosphoglycerate-independent phosphoglycerate mutase: IE339_21895.
9. 2-Phospho-D-glycerate <=> Phosphoenolpyruvate. 2-Phospho-D-glycerate <=> Phosphoenolpyruvate + H2O (R00658, EC 4.2.1.11). Catalysed by enolase 1/2/3: eno (IE339_21890).
10. Phosphoenolpyruvate <=> Pyruvate. ATP + Pyruvate <=> ADP + Phosphoenolpyruvate (R00200, EC 2.7.1.40). Catalysed by pyruvate kinase: pyk (IE339_20435).

Histidine biosynthesis, PRPP => histidine (module M00026, complete in this genome)
1. 5-Phospho-alpha-D-ribose 1-diphosphate <=> 1-(5-Phospho-D-ribosyl)-ATP. 1-(5-Phospho-D-ribosyl)-ATP + Diphosphate <=> ATP + 5-Phospho-alpha-D-ribose 1-diphosphate (R01071, EC 2.4.2.17). Catalysed by ATP phosphoribosyltransferase: IE339_22010; ATP phosphoribosyltransferase regulatory subunit: IE339_22015.
2. 1-(5-Phospho-D-ribosyl)-ATP <=> Phosphoribosyl-AMP. 1-(5-Phospho-D-ribosyl)-ATP + H2O <=> Phosphoribosyl-AMP + Diphosphate (R04035, EC 3.6.1.31). Catalysed by phosphoribosyl-AMP cyclohydrolase / phosphoribosyl-ATP pyrophosphohydrolase: IE339_21980.
3. Phosphoribosyl-AMP <=> 5-(5-Phospho-D-ribosylaminoformimino)-1-(5-phosphoribosyl)-imidazole-4-carboxamide. Phosphoribosyl-AMP + H2O <=> 5-(5-Phospho-D-ribosylaminoformimino)-1-(5-phosphoribosyl)-imidazole-4-carboxamide (R04037, EC 3.5.4.19). Catalysed by phosphoribosyl-AMP cyclohydrolase / phosphoribosyl-ATP pyrophosphohydrolase: IE339_21980.
4. 5-(5-Phospho-D-ribosylaminoformimino)-1-(5-phosphoribosyl)-imidazole-4-carboxamide <=> N-(5'-Phospho-D-1'-ribulosylformimino)-5-amino-1-(5''-phospho-D-ribosyl)-4-imidazolecarboxamide (R04640, EC 5.3.1.16). Catalysed by phosphoribosylformimino-5-aminoimidazole carboxamide ribotide isomerase: hisA (IE339_21990).
5. N-(5'-Phospho-D-1'-ribulosylformimino)-5-amino-1-(5''-phospho-D-ribosyl)-4-imidazolecarboxamide <=> D-erythro-1-(Imidazol-4-yl)glycerol 3-phosphate. N-(5'-Phospho-D-1'-ribulosylformimino)-5-amino-1-(5''-phospho-D-ribosyl)-4-imidazolecarboxamide + L-Glutamine <=> D-erythro-1-(Imidazol-4-yl)glycerol 3-phosphate + 1-(5'-Phosphoribosyl)-5-amino-4-imidazolecarboxamide + L-Glutamate (R04558, EC 4.3.2.10). Catalysed by imidazole glycerol-phosphate synthase subunit HisF: hisF (IE339_21985); imidazole glycerol-phosphate synthase subunit HisH: hisH (IE339_21995).
6. D-erythro-1-(Imidazol-4-yl)glycerol 3-phosphate <=> 3-(Imidazol-4-yl)-2-oxopropyl phosphate. D-erythro-1-(Imidazol-4-yl)glycerol 3-phosphate <=> 3-(Imidazol-4-yl)-2-oxopropyl phosphate + H2O (R03457, EC 4.2.1.19). Catalysed by imidazoleglycerol-phosphate dehydratase: hisB (IE339_22000).
7. 3-(Imidazol-4-yl)-2-oxopropyl phosphate <=> L-Histidinol phosphate. L-Histidinol phosphate + 2-Oxoglutarate <=> 3-(Imidazol-4-yl)-2-oxopropyl phosphate + L-Glutamate (R03243, EC 2.6.1.9). Catalysed by histidinol-phosphate aminotransferase: IE339_17870.
8. L-Histidinol phosphate <=> L-Histidinol. L-Histidinol phosphate + H2O <=> L-Histidinol + Orthophosphate (R03013, EC 3.1.3.15). Catalysed by histidinol-phosphatase (PHP family): hisJ (IE339_20605).
9. L-Histidinol <=> L-Histidinal. L-Histidinol + NAD+ <=> L-Histidinal + NADH + H+ (R03012, EC 1.1.1.23). Catalysed by histidinol dehydrogenase: hisD (IE339_22005).
10. L-Histidinal <=> L-Histidine. L-Histidinal + H2O + NAD+ <=> L-Histidine + NADH + H+ (R01163, EC 1.1.1.23). Catalysed by histidinol dehydrogenase: hisD.

Lysine biosynthesis, acetyl-DAP pathway, aspartate => lysine (module M00525, complete in this genome)
1. L-Aspartate <=> 4-Phospho-L-aspartate. ATP + L-Aspartate <=> ADP + 4-Phospho-L-aspartate (R00480, EC 2.7.2.4). Catalysed by aspartate kinase: IE339_08525, dapG (IE339_16920), IE339_20190.
2. 4-Phospho-L-aspartate <=> L-Aspartate 4-semialdehyde. L-Aspartate 4-semialdehyde + Orthophosphate + NADP+ <=> 4-Phospho-L-aspartate + NADPH + H+ (R02291, EC 1.2.1.11). Catalysed by aspartate-semialdehyde dehydrogenase: asd (IE339_16925).
3. L-Aspartate 4-semialdehyde <=> (2S,4S)-4-Hydroxy-2,3,4,5-tetrahydrodipicolinate. L-Aspartate 4-semialdehyde + Pyruvate <=> (2S,4S)-4-Hydroxy-2,3,4,5-tetrahydrodipicolinate + H2O (R10147, EC 4.3.3.7). Catalysed by 4-hydroxy-tetrahydrodipicolinate synthase: hpaI (IE339_14155), dapA (IE339_16915).
4. (2S,4S)-4-Hydroxy-2,3,4,5-tetrahydrodipicolinate <=> 2,3,4,5-Tetrahydrodipicolinate. 2,3,4,5-Tetrahydrodipicolinate + NAD+ + H2O <=> (2S,4S)-4-Hydroxy-2,3,4,5-tetrahydrodipicolinate + NADH + H+ (R04198, EC 1.17.1.8). Catalysed by 4-hydroxy-tetrahydrodipicolinate reductase: IE339_05760. Alternatively: 2,3,4,5-Tetrahydrodipicolinate + NADP+ + H2O <=> (2S,4S)-4-Hydroxy-2,3,4,5-tetrahydrodipicolinate + NADPH + H+ (R04199, EC 1.17.1.8). Catalysed by 4-hydroxy-tetrahydrodipicolinate reductase: IE339_05760.
5. 2,3,4,5-Tetrahydrodipicolinate <=> N-Acetyl-L-2-amino-6-oxopimelate. 2,3,4,5-Tetrahydrodipicolinate + Acetyl-CoA + H2O <=> N-Acetyl-L-2-amino-6-oxopimelate + CoA (R04364, EC 2.3.1.89). Catalysed by tetrahydrodipicolinate N-acetyltransferase: dapD (IE339_05435).
6. N-Acetyl-L-2-amino-6-oxopimelate <=> N6-Acetyl-LL-2,6-diaminoheptanedioate. N6-Acetyl-LL-2,6-diaminoheptanedioate + 2-Oxoglutarate <=> N-Acetyl-L-2-amino-6-oxopimelate + L-Glutamate (R04467, EC 2.6.1.-). Catalysed by aminotransferase: IE339_05330.
7. N6-Acetyl-LL-2,6-diaminoheptanedioate <=> LL-2,6-Diaminoheptanedioate. N6-Acetyl-LL-2,6-diaminoheptanedioate + H2O <=> Acetate + LL-2,6-Diaminoheptanedioate (R02733, EC 3.5.1.47). Catalysed by N-acetyldiaminopimelate deacetylase: IE339_05440.
8. LL-2,6-Diaminoheptanedioate <=> meso-2,6-Diaminoheptanedioate (R02735, EC 5.1.1.7). Catalysed by diaminopimelate epimerase: IE339_21470.
9. meso-2,6-Diaminoheptanedioate <=> L-Lysine. meso-2,6-Diaminoheptanedioate <=> L-Lysine + CO2 (R00451, EC 4.1.1.20). Catalysed by diaminopimelate decarboxylase: lysA (IE339_18200).

Cobalamin biosynthesis, cobyrinate a,c-diamide => cobalamin (module M00122, complete in this genome)
1. Cob(II)yrinate a,c diamide <=> Adenosyl cobyrinate a,c diamide. 2 ATP + 2 Cob(II)yrinate a,c diamide + [Reduced NADPH---hemoprotein reductase] <=> 2 Triphosphate + 2 Adenosyl cobyrinate a,c diamide + [Oxidized NADPH---hemoprotein reductase] (R12184, EC 2.5.1.17). Catalysed by cob(I)alamin adenosyltransferase: IE339_16020; cob(I)alamin adenosyltransferase: IE339_16785.
2. Adenosyl cobyrinate a,c diamide <=> Adenosyl cobyrinate hexaamide. Adenosyl cobyrinate a,c diamide + 4 L-Glutamine + 4 ATP + 4 H2O <=> Adenosyl cobyrinate hexaamide + 4 L-Glutamate + 4 Orthophosphate + 4 ADP (R05225, EC 6.3.5.10). Catalysed by adenosylcobyric acid synthase: IE339_16800.
3. Adenosyl cobyrinate hexaamide <=> Adenosyl cobinamide. ATP + Adenosyl cobyrinate hexaamide + (R)-1-Aminopropan-2-ol <=> ADP + Orthophosphate + Adenosyl cobinamide (R07302, EC 6.3.1.10). Catalysed by adenosylcobinamide-phosphate synthase: IE339_16050.
4. Adenosyl cobinamide <=> Adenosyl cobinamide phosphate. Adenosyl cobinamide + ATP <=> Adenosyl cobinamide phosphate + ADP (R05221, EC 2.7.1.156). Catalysed by adenosylcobinamide kinase / adenosylcobinamide-phosphate guanylyltransferase: IE339_16040. Alternatively: Adenosyl cobinamide + GTP <=> Adenosyl cobinamide phosphate + GDP (R06558, EC 2.7.1.156). Catalysed by adenosylcobinamide kinase / adenosylcobinamide-phosphate guanylyltransferase: IE339_16040.
Alternative to steps 3-4: Adenosyl cobyrinate hexaamide <=> Adenosyl cobinamide phosphate. Adenosyl cobyrinate hexaamide + D-1-Aminopropan-2-ol O-phosphate + ATP <=> Adenosyl cobinamide phosphate + ADP + Orthophosphate (R06529, EC 6.3.1.10). Catalysed by adenosylcobinamide-phosphate synthase: IE339_16050.
5. Adenosyl cobinamide phosphate <=> Adenosine-GDP-cobinamide. Adenosyl cobinamide phosphate + GTP <=> Adenosine-GDP-cobinamide + Diphosphate (R05222, EC 2.7.7.62). Catalysed by adenosylcobinamide kinase / adenosylcobinamide-phosphate guanylyltransferase: IE339_16040.
6. New starting compound: Dimethylbenzimidazole <=> N1-(5-Phospho-alpha-D-ribosyl)-5,6-dimethylbenzimidazole. Nicotinate D-ribonucleotide + Dimethylbenzimidazole <=> Nicotinate + N1-(5-Phospho-alpha-D-ribosyl)-5,6-dimethylbenzimidazole + H+ (R04148, EC 2.4.2.21). Catalysed by nicotinate-nucleotide--dimethylbenzimidazole phosphoribosyltransferase: cobT (IE339_16795).
7. N1-(5-Phospho-alpha-D-ribosyl)-5,6-dimethylbenzimidazole <=> alpha-Ribazole. N1-(5-Phospho-alpha-D-ribosyl)-5,6-dimethylbenzimidazole + H2O <=> alpha-Ribazole + Orthophosphate (R04594, EC 3.1.3.73). Catalysed by alpha-ribazole phosphatase: IE339_16030.
8. Adenosine-GDP-cobinamide + alpha-Ribazole <=> Cobamide coenzyme. Cobamide coenzyme + GMP <=> Adenosine-GDP-cobinamide + alpha-Ribazole (R05223, EC 2.7.8.26). Catalysed by adenosylcobinamide-GDP ribazoletransferase: cobS (IE339_16035).

Riboflavin biosynthesis, plants and bacteria, GTP => riboflavin/FMN/FAD (module M00125, complete in this genome)
1. GTP <=> 2,5-Diamino-6-(5-phospho-D-ribosylamino)pyrimidin-4(3H)-one. GTP + 4 H2O <=> Formate + 2,5-Diamino-6-(5-phospho-D-ribosylamino)pyrimidin-4(3H)-one + 2 Orthophosphate (R00425, EC 3.5.4.25). Catalysed by 3,4-dihydroxy 2-butanone 4-phosphate synthase / GTP cyclohydrolase II: IE339_05260.
2. 2,5-Diamino-6-(5-phospho-D-ribosylamino)pyrimidin-4(3H)-one <=> 5-Amino-6-(5'-phosphoribosylamino)uracil. 2,5-Diamino-6-(5-phospho-D-ribosylamino)pyrimidin-4(3H)-one + H2O <=> 5-Amino-6-(5'-phosphoribosylamino)uracil + Ammonia (R03459, EC 3.5.4.26). Catalysed by diaminohydroxyphosphoribosylaminopyrimidine deaminase / 5-amino-6-(5-phosphoribosylamino)uracil reductase: ribD (IE339_05250).
3. 5-Amino-6-(5'-phosphoribosylamino)uracil <=> 5-Amino-6-(5'-phospho-D-ribitylamino)uracil. 5-Amino-6-(5'-phospho-D-ribitylamino)uracil + NADP+ <=> 5-Amino-6-(5'-phosphoribosylamino)uracil + NADPH + H+ (R03458, EC 1.1.1.193). Catalysed by diaminohydroxyphosphoribosylaminopyrimidine deaminase / 5-amino-6-(5-phosphoribosylamino)uracil reductase: ribD.
4. 5-Amino-6-(5'-phospho-D-ribitylamino)uracil <=> 5-Amino-6-(1-D-ribitylamino)uracil. 5-Amino-6-(5'-phospho-D-ribitylamino)uracil + H2O <=> 5-Amino-6-(1-D-ribitylamino)uracil + Orthophosphate (R07280, EC 3.1.3.104). Catalysed by 5-amino-6-(5-phospho-D-ribitylamino)uracil phosphatase: IE339_03680.
5. New starting compound: D-Ribulose 5-phosphate <=> L-3,4-Dihydroxybutan-2-one 4-phosphate. D-Ribulose 5-phosphate <=> L-3,4-Dihydroxybutan-2-one 4-phosphate + Formate (R07281, EC 4.1.99.12). Catalysed by 3,4-dihydroxy 2-butanone 4-phosphate synthase / GTP cyclohydrolase II: IE339_05260.
6. 5-Amino-6-(1-D-ribitylamino)uracil + L-3,4-Dihydroxybutan-2-one 4-phosphate <=> 6,7-Dimethyl-8-(D-ribityl)lumazine. 5-Amino-6-(1-D-ribitylamino)uracil + L-3,4-Dihydroxybutan-2-one 4-phosphate <=> 6,7-Dimethyl-8-(D-ribityl)lumazine + 2 H2O + Orthophosphate (R04457, EC 2.5.1.78). Catalysed by 6,7-dimethyl-8-ribityllumazine synthase: IE339_05265.
7. 6,7-Dimethyl-8-(D-ribityl)lumazine <=> Riboflavin. 2 6,7-Dimethyl-8-(D-ribityl)lumazine <=> Riboflavin + 5-Amino-6-(1-D-ribitylamino)uracil (R00066, EC 2.5.1.9). Catalysed by riboflavin synthase: ribE (IE339_05255).
8. Riboflavin <=> FMN. ATP + Riboflavin <=> ADP + FMN (R00549, EC 2.7.1.26). Catalysed by riboflavin kinase / FMN adenylyltransferase: ribF (IE339_16965).
9. FMN <=> FAD. ATP + FMN <=> Diphosphate + FAD (R00161, EC 2.7.7.2). Catalysed by riboflavin kinase / FMN adenylyltransferase: ribF.

Gluconeogenesis, oxaloacetate => fructose-6P (module M00003, complete in this genome)
1. Oxaloacetate <=> Phosphoenolpyruvate. ATP + Oxaloacetate <=> ADP + Phosphoenolpyruvate + CO2 (R00341, EC 4.1.1.49). Catalysed by phosphoenolpyruvate carboxykinase (ATP): pckA (IE339_20925).
2. Phosphoenolpyruvate <=> 2-Phospho-D-glycerate. Reaction R00658 (eno), as in step 9 of module M00001.
3. 2-Phospho-D-glycerate <=> 3-Phospho-D-glycerate. Reaction R01518 (IE339_07530, gpmA, IE339_12180, IE339_23460, IE339_21895), as in step 8 of module M00001.
4. 3-Phospho-D-glycerate <=> 3-Phospho-D-glyceroyl phosphate. Reaction R01512 (IE339_21905), as in step 7 of module M00001.
5. 3-Phospho-D-glyceroyl phosphate <=> D-Glyceraldehyde 3-phosphate. Reaction R01061 (gap, IE339_20350), as in step 6 of module M00001. Alternatively: Reaction R01063 (IE339_20350), as in step 6 of module M00001.
6. D-Glyceraldehyde 3-phosphate <=> Glycerone phosphate. Reaction R01015 (IE339_21900), as in step 5 of module M00001.
7. Glycerone phosphate + D-Glyceraldehyde 3-phosphate <=> D-Fructose 1,6-bisphosphate. Reaction R01068 (IE339_22870), as in step 4 of module M00001.
8. D-Fructose 1,6-bisphosphate <=> D-Fructose 6-phosphate. D-Fructose 1,6-bisphosphate + H2O <=> D-Fructose 6-phosphate + Orthophosphate (R00762, EC 3.1.3.11). Catalysed by fructose-1,6-bisphosphatase II: glpX (IE339_22855).

Menaquinone biosynthesis, chorismate (+ polyprenyl-PP) => menaquinol (module M00116, complete in this genome)
1. Chorismate <=> Isochorismate (R01717, EC 5.4.4.2). Catalysed by menaquinone-specific isochorismate synthase: IE339_21060.
2. Isochorismate <=> 2-Succinyl-5-enolpyruvyl-6-hydroxy-3-cyclohexene-1-carboxylate. Isochorismate + 2-Oxoglutarate <=> 2-Succinyl-5-enolpyruvyl-6-hydroxy-3-cyclohexene-1-carboxylate + CO2 (R08165, EC 2.2.1.9). Catalysed by 2-succinyl-5-enolpyruvyl-6-hydroxy-3-cyclohexene-1-carboxylate synthase: menD (IE339_21055).
3. 2-Succinyl-5-enolpyruvyl-6-hydroxy-3-cyclohexene-1-carboxylate <=> (1R,6R)-6-Hydroxy-2-succinylcyclohexa-2,4-diene-1-carboxylate. 2-Succinyl-5-enolpyruvyl-6-hydroxy-3-cyclohexene-1-carboxylate <=> (1R,6R)-6-Hydroxy-2-succinylcyclohexa-2,4-diene-1-carboxylate + Pyruvate (R08166, EC 4.2.99.20). Catalysed by 2-succinyl-6-hydroxy-2,4-cyclohexadiene-1-carboxylate synthase: menH (IE339_21050).
4. (1R,6R)-6-Hydroxy-2-succinylcyclohexa-2,4-diene-1-carboxylate <=> 2-Succinylbenzoate. 2-Succinylbenzoate + H2O <=> (1R,6R)-6-Hydroxy-2-succinylcyclohexa-2,4-diene-1-carboxylate (R04031, EC 4.2.1.113). Catalysed by o-succinylbenzoate synthase: menC (IE339_21035).
5. 2-Succinylbenzoate <=> 2-Succinylbenzoyl-CoA. ATP + 2-Succinylbenzoate + CoA <=> AMP + Diphosphate + 2-Succinylbenzoyl-CoA (R04030, EC 6.2.1.26). Catalysed by o-succinylbenzoate---CoA ligase: IE339_21040.
6. 2-Succinylbenzoyl-CoA <=> 1,4-Dihydroxy-2-naphthoyl-CoA. 2-Succinylbenzoyl-CoA <=> 1,4-Dihydroxy-2-naphthoyl-CoA + H2O (R07263, EC 4.1.3.36). Catalysed by naphthoate synthase: menB (IE339_21045).
7. 1,4-Dihydroxy-2-naphthoyl-CoA <=> 1,4-Dihydroxy-2-naphthoate. 1,4-Dihydroxy-2-naphthoyl-CoA + H2O <=> 1,4-Dihydroxy-2-naphthoate + CoA (R07262, EC 3.1.2.28). Catalysed by 1,4-dihydroxy-2-naphthoyl-CoA hydrolase: IE339_21395.
8. 1,4-Dihydroxy-2-naphthoate + all-trans-Polyprenyl diphosphate <=> Demethylmenaquinol. all-trans-Polyprenyl diphosphate + 1,4-Dihydroxy-2-naphthoate <=> Demethylmenaquinol + Diphosphate + CO2 (R10757, EC 2.5.1.74). Catalysed by 1,4-dihydroxy-2-naphthoate polyprenyltransferase: IE339_15305.
9. Demethylmenaquinol <=> Menaquinol. Demethylmenaquinol + S-Adenosyl-L-methionine <=> Menaquinol + S-Adenosyl-L-homocysteine (R09736, EC 2.1.1.163). Catalysed by demethylmenaquinone methyltransferase / 2-methoxy-6-polyprenyl-1,4-benzoquinol methylase: IE339_17925.

Methionine biosynthesis, aspartate => homoserine => methionine (module M00017, complete in this genome)
1. L-Aspartate <=> 4-Phospho-L-aspartate. Reaction R00480 (IE339_08525, dapG, IE339_20190), as in step 1 of module M00525.
2. 4-Phospho-L-aspartate <=> L-Aspartate 4-semialdehyde. Reaction R02291 (asd), as in step 2 of module M00525.
3. L-Aspartate 4-semialdehyde <=> L-Homoserine. L-Homoserine + NAD+ <=> L-Aspartate 4-semialdehyde + NADH + H+ (R01773, EC 1.1.1.3). Catalysed by homoserine dehydrogenase: IE339_21510. Alternatively: L-Homoserine + NADP+ <=> L-Aspartate 4-semialdehyde + NADPH + H+ (R01775, EC 1.1.1.3). Catalysed by homoserine dehydrogenase: IE339_21510.
4. L-Homoserine <=> O-Succinyl-L-homoserine. Succinyl-CoA + L-Homoserine <=> CoA + O-Succinyl-L-homoserine (R01777, EC 2.3.1.46). Catalysed by homoserine O-succinyltransferase/O-acetyltransferase: metA (IE339_06705).
5. O-Succinyl-L-homoserine <=> L-Cystathionine. O-Succinyl-L-homoserine + L-Cysteine <=> L-Cystathionine + Succinate (R03260, EC 2.5.1.48). Catalysed by cystathionine gamma-synthase: IE339_05920.
6. From the product of step 3: L-Homoserine <=> O-Phospho-L-homoserine. ATP + L-Homoserine <=> ADP + O-Phospho-L-homoserine (R01771, EC 2.7.1.39). Catalysed by homoserine kinase: IE339_21500.
7. O-Phospho-L-homoserine <=> L-Cystathionine. Reaction R13363. No gene is listed for this step.
8. L-Cystathionine <=> L-Homocysteine. L-Cystathionine + H2O <=> L-Homocysteine + Ammonia + Pyruvate (R01286, EC 4.4.1.13). Catalysed by cysteine-S-conjugate beta-lyase: IE339_05925; cysteine-S-conjugate beta-lyase: IE339_21375.
9. L-Homocysteine <=> L-Methionine. 5-Methyltetrahydrofolate + L-Homocysteine <=> Tetrahydrofolate + L-Methionine (R00946, EC 2.1.1.13). Catalysed by 5-methyltetrahydrofolate--homocysteine methyltransferase: metH (IE339_05230); methionine synthase / methylenetetrahydrofolate reductase (NADH): IE339_05235.

C5 isoprenoid biosynthesis, non-mevalonate pathway (module M00096, complete in this genome)
1. D-Glyceraldehyde 3-phosphate + Pyruvate <=> 1-Deoxy-D-xylulose 5-phosphate. Pyruvate + D-Glyceraldehyde 3-phosphate <=> 1-Deoxy-D-xylulose 5-phosphate + CO2 (R05636, EC 2.2.1.7). Catalysed by 1-deoxy-D-xylulose-5-phosphate synthase: IE339_18585.
2. 1-Deoxy-D-xylulose 5-phosphate <=> 2-C-Methyl-D-erythritol 4-phosphate. 2-C-Methyl-D-erythritol 4-phosphate + NADP+ <=> 1-Deoxy-D-xylulose 5-phosphate + NADPH + H+ (R05688, EC 1.1.1.267). Catalysed by 1-deoxy-D-xylulose-5-phosphate reductoisomerase: IE339_17025.
3. 2-C-Methyl-D-erythritol 4-phosphate <=> 4-(Cytidine 5'-diphospho)-2-C-methyl-D-erythritol. 2-C-Methyl-D-erythritol 4-phosphate + CTP <=> 4-(Cytidine 5'-diphospho)-2-C-methyl-D-erythritol + Diphosphate (R05633, EC 2.7.7.60). Catalysed by 2-C-methyl-D-erythritol 4-phosphate cytidylyltransferase: IE339_00570.
4. 4-(Cytidine 5'-diphospho)-2-C-methyl-D-erythritol <=> 2-Phospho-4-(cytidine 5'-diphospho)-2-C-methyl-D-erythritol. 4-(Cytidine 5'-diphospho)-2-C-methyl-D-erythritol + ATP <=> 2-Phospho-4-(cytidine 5'-diphospho)-2-C-methyl-D-erythritol + ADP (R05634, EC 2.7.1.148). Catalysed by 4-diphosphocytidyl-2-C-methyl-D-erythritol kinase: IE339_00320.
5. 2-Phospho-4-(cytidine 5'-diphospho)-2-C-methyl-D-erythritol <=> 2-C-Methyl-D-erythritol 2,4-cyclodiphosphate. 2-Phospho-4-(cytidine 5'-diphospho)-2-C-methyl-D-erythritol <=> 2-C-Methyl-D-erythritol 2,4-cyclodiphosphate + CMP (R05637, EC 4.6.1.12). Catalysed by 2-C-methyl-D-erythritol 2,4-cyclodiphosphate synthase: IE339_00575.
6. 2-C-Methyl-D-erythritol 2,4-cyclodiphosphate <=> 1-Hydroxy-2-methyl-2-butenyl 4-diphosphate. 2-C-Methyl-D-erythritol 2,4-cyclodiphosphate + 2 Reduced ferredoxin <=> 1-Hydroxy-2-methyl-2-butenyl 4-diphosphate + H2O + 2 Oxidized ferredoxin (R08689, EC 1.17.7.1). Catalysed by (E)-4-hydroxy-3-methylbut-2-enyl-diphosphate synthase: ispG (IE339_19030). Alternatively: 1-Hydroxy-2-methyl-2-butenyl 4-diphosphate + H2O + Oxidized flavodoxin <=> 2-C-Methyl-D-erythritol 2,4-cyclodiphosphate + Reduced flavodoxin (R10859, EC 1.17.7.3). Catalysed by (E)-4-hydroxy-3-methylbut-2-enyl-diphosphate synthase: ispG.
7. 1-Hydroxy-2-methyl-2-butenyl 4-diphosphate <=> Isopentenyl diphosphate. 1-Hydroxy-2-methyl-2-butenyl 4-diphosphate + 2 Reduced ferredoxin + 2 H+ <=> Isopentenyl diphosphate + 2 Oxidized ferredoxin + H2O (R05884, EC 1.17.7.4). Catalysed by 4-hydroxy-3-methylbut-2-en-1-yl diphosphate reductase: IE339_19080.
8. Isopentenyl diphosphate <=> Dimethylallyl diphosphate (R01123, EC 5.3.3.2). Catalysed by isopentenyl-diphosphate Delta-isomerase: IE339_17985.

Heme biosynthesis, bacteria, glutamyl-tRNA => coproporphyrin III => heme (module M00926, complete in this genome)
1. L-Glutamyl-tRNA(Glu) <=> (S)-4-Amino-5-oxopentanoate. L-Glutamyl-tRNA(Glu) + NADPH + H+ <=> (S)-4-Amino-5-oxopentanoate + tRNA(Glu) + NADP+ (R04109, EC 1.2.1.70). Catalysed by glutamyl-tRNA reductase: IE339_19905.
2. (S)-4-Amino-5-oxopentanoate <=> 5-Aminolevulinate. 5-Aminolevulinate <=> (S)-4-Amino-5-oxopentanoate (R02272, EC 5.4.3.8). Catalysed by glutamate-1-semialdehyde 2,1-aminomutase: IE339_02655, hemL (IE339_19880).
3. 5-Aminolevulinate <=> Porphobilinogen. 2 5-Aminolevulinate <=> Porphobilinogen + 2 H2O (R00036, EC 4.2.1.24). Catalysed by porphobilinogen synthase: hemB (IE339_19885).
4. Porphobilinogen <=> Hydroxymethylbilane. 4 Porphobilinogen + H2O <=> Hydroxymethylbilane + 4 Ammonia (R00084, EC 2.5.1.61). Catalysed by hydroxymethylbilane synthase: hemC (IE339_19895).
5. Hydroxymethylbilane <=> Uroporphyrinogen III. Hydroxymethylbilane <=> Uroporphyrinogen III + H2O (R03165, EC 4.2.1.75). Catalysed by uroporphyrinogen-III synthase: IE339_19890.
6. Uroporphyrinogen III <=> Coproporphyrinogen III. Uroporphyrinogen III <=> Coproporphyrinogen III + 4 CO2 (R03197, EC 4.1.1.37). Catalysed by uroporphyrinogen decarboxylase: hemE (IE339_03370).
7. Coproporphyrinogen III <=> Coproporphyrin III. Coproporphyrinogen III + 3 Oxygen <=> Coproporphyrin III + 3 Hydrogen peroxide (R04178, EC 1.3.3.15). Catalysed by protoporphyrinogen/coproporphyrinogen III oxidase: IE339_14495.
8. Coproporphyrin III <=> Fe-coproporphyrin III. Fe-coproporphyrin III + 2 H+ <=> Coproporphyrin III + Fe2+ (R11329, EC 4.99.1.9). Catalysed by protoporphyrin/coproporphyrin ferrochelatase: hemH (IE339_03375).
9. Fe-coproporphyrin III <=> Heme. Fe-coproporphyrin III + 2 Hydrogen peroxide <=> Heme + 2 CO2 + 4 H2O (R11522, EC 1.3.98.5). Catalysed by hydrogen peroxide-dependent heme synthase: IE339_23015.

Deoxyribonucleotide biosynthesis, ADP/GDP/CDP/UDP => dATP/dGTP/dCTP/dUTP (module M00053, complete in this genome)
1. ADP <=> dADP. dADP + Thioredoxin disulfide + H2O <=> Thioredoxin + ADP (R02017, EC 1.17.4.1). Catalysed by ribonucleoside-diphosphate reductase alpha chain: IE339_18710, IE339_21030; ribonucleoside-diphosphate reductase beta chain: IE339_21025.
2. dADP <=> dATP. ATP + dADP <=> ADP + dATP (R01137, EC 2.7.4.6). Catalysed by nucleoside-diphosphate kinase: ndk (IE339_17915).
3. New starting compound: GDP <=> dGDP. dGDP + Thioredoxin disulfide + H2O <=> GDP + Thioredoxin (R02019, EC 1.17.4.1). Catalysed by ribonucleoside-diphosphate reductase alpha chain: IE339_18710, IE339_21030; ribonucleoside-diphosphate reductase beta chain: IE339_21025.
4. dGDP <=> dGTP. ATP + dGDP <=> ADP + dGTP (R01857, EC 2.7.4.6). Catalysed by nucleoside-diphosphate kinase: ndk.
5. New starting compound: CDP <=> dCDP. dCDP + Thioredoxin disulfide + H2O <=> Thioredoxin + CDP (R02024, EC 1.17.4.1). Catalysed by ribonucleoside-diphosphate reductase alpha chain: IE339_18710, IE339_21030; ribonucleoside-diphosphate reductase beta chain: IE339_21025.
6. dCDP <=> dCTP. ATP + dCDP <=> ADP + dCTP (R02326, EC 2.7.4.6). Catalysed by nucleoside-diphosphate kinase: ndk.
7. New starting compound: UDP <=> dUDP. dUDP + Thioredoxin disulfide + H2O <=> Thioredoxin + UDP (R02018, EC 1.17.4.1). Catalysed by ribonucleoside-diphosphate reductase alpha chain: IE339_18710, IE339_21030; ribonucleoside-diphosphate reductase beta chain: IE339_21025.
8. dUDP <=> dUTP. ATP + dUDP <=> ADP + dUTP (R02331, EC 2.7.4.6). Catalysed by nucleoside-diphosphate kinase: ndk.

Siroheme biosynthesis, glutamyl-tRNA => siroheme (module M00846, complete in this genome)
1. L-Glutamyl-tRNA(Glu) <=> (S)-4-Amino-5-oxopentanoate. Reaction R04109 (IE339_19905), as in step 1 of module M00926.
2. (S)-4-Amino-5-oxopentanoate <=> 5-Aminolevulinate. Reaction R02272 (IE339_02655, hemL), as in step 2 of module M00926.
3. 5-Aminolevulinate <=> Porphobilinogen. Reaction R00036 (hemB), as in step 3 of module M00926.
4. Porphobilinogen <=> Hydroxymethylbilane. Reaction R00084 (hemC), as in step 4 of module M00926.
5. Hydroxymethylbilane <=> Uroporphyrinogen III. Reaction R03165 (IE339_19890), as in step 5 of module M00926.
6. Uroporphyrinogen III <=> Precorrin 2. 2 S-Adenosyl-L-methionine + Uroporphyrinogen III <=> 2 S-Adenosyl-L-homocysteine + Precorrin 2 (R03194, EC 2.1.1.107). Catalysed by uroporphyrin-III C-methyltransferase: cobA (IE339_16790), cobA (IE339_21255).
7. Precorrin 2 <=> Sirohydrochlorin. Precorrin 2 + NAD+ <=> Sirohydrochlorin + NADH + H+ (R03947, EC 1.3.1.76). Catalysed by precorrin-2 dehydrogenase: IE339_21245.
8. Sirohydrochlorin <=> Siroheme. Siroheme + 2 H+ <=> Fe2+ + Sirohydrochlorin (R02864, EC 4.99.1.4). Catalysed by sirohydrochlorin ferrochelatase: IE339_21250.

PreQ1 biosynthesis, GTP => 7-Aminomethyl-7-deazaguanine (module M00988, complete in this genome)
1. GTP <=> Formamidopyrimidine nucleoside triphosphate. Reaction R00428 (folE), as in step 1 of module M00126.
